One subsystem of iSG601_1 (TrinhLab/ctherm-gem), a genome-scale metabolic model of Acetivibrio thermocellus DSM 1313: 12 reactions and 10 genes.

reaction | equation | compartment | EC | gene rule | PMID
glycerone phosphate:iminosuccinate alkyltransferase (cyclizing) | Glycerone phosphate_C3H7O6P + Iminoaspartate_C4H5NO4 → 2 H2O + Orthophosphate_H3O4P + Quinolinate_C7H5NO4 | cytosol | 2.5.1.72 | Clo1313_3019 | -
N-Ribosylnicotinamide:orthophosphate ribosyltransferase | Orthophosphate_H3O4P + N-Ribosylnicotinamide_C11H14N2O5 ⇌ Nicotinamide_C6H6N2O + alpha-D-Ribose 1-phosphate_C5H11O8P | cytosol | 2.4.2.1 | Clo1313_1056 or Clo1313_2341 | -
Nicotinate D-ribonucleoside:orthophosphate ribosyltransferase | Orthophosphate_H3O4P + Nicotinate D-ribonucleoside_C11H13NO6 ⇌ H+_p+1 + Nicotinate_C6H5NO2 + alpha-D-Ribose 1-phosphate_C5H11O8P | cytosol | 2.4.2.1 | Clo1313_1056 or Clo1313_2341 | -
ATP:nicotinamide-nucleotide adenylyltransferase | ATP + H+_p+1 + Nicotinamide D-ribonucleotide_C11H15N2O8P → NAD+_C21H27N7O14P2 + Diphosphate_H4O7P2 | cytosol | 2.7.7.1, 2.7.7.18 | Clo1313_1016 | -
Nicotinate D-ribonucleotide:diphosphate phosphoribosyltransferase | 5-Phospho-alpha-D-ribose 1-diphosphate_C5H13O14P3 + Nicotinate_C6H5NO2 + ATP + H2O + H+_p+1 → Diphosphate_H4O7P2 + Nicotinate D-ribonucleotide_C11H14NO9P + ADP_C10H15N5O10P2 + Orthophosphate_H3O4P | cytosol | 2.4.2.11, 6.3.4.21 | Clo1313_1082 | -
ATP:nicotinamide-nucleotide adenylyltransferase | ATP + Nicotinate D-ribonucleotide_C11H14NO9P → Diphosphate_H4O7P2 + Deamino-NAD+_C21H26N6O15P2 | cytosol | 2.7.7.18 | Clo1313_1016 | -
Deamido-NAD+:L-glutamine amido-ligase (AMP-forming) | H2O + ATP + L-Glutamine_C5H10N2O3 + Deamino-NAD+_C21H26N6O15P2 → NAD+_C21H27N7O14P2 + Diphosphate_H4O7P2 + AMP_C10H14N5O7P + H+_p+1 + L-Glutamate_C5H9NO4 | cytosol | 6.3.5.1 | Clo1313_1901 | -
Nicotinate-nucleotide:pyrophosphate phosphoribosyltransferase (carboxylating) | 5-Phospho-alpha-D-ribose 1-diphosphate_C5H13O14P3 + H+_p+1 + Quinolinate_C7H5NO4 → CO2_CO2 + Diphosphate_H4O7P2 + Nicotinate D-ribonucleotide_C11H14NO9P | cytosol | 2.4.2.19 | Clo1313_3017 | -
Nicotinate D-ribonucleotide phosphohydrolase | H2O + Nicotinate D-ribonucleotide_C11H14NO9P → Orthophosphate_H3O4P + Nicotinate D-ribonucleoside_C11H13NO6 | cytosol | 3.1.3.5 | Clo1313_3022 | -
ATP:beta-D-ribosylnicotinate 5-phosphotransferase | ATP + Nicotinate D-ribonucleoside_C11H13NO6 → ADP_C10H15N5O10P2 + Nicotinate D-ribonucleotide_C11H14NO9P | cytosol | 2.7.1.173 | Clo1313_1663 | -
Nicotinamide ribonucleotide phosphohydrolase | H2O + Nicotinamide D-ribonucleotide_C11H15N2O8P → Orthophosphate_H3O4P + N-Ribosylnicotinamide_C11H14N2O5 | cytosol | 3.1.3.5 | Clo1313_3022 | -
ATP:N-ribosylnicotinamide 5'-phosphotransferase | ATP + N-Ribosylnicotinamide_C11H14N2O5 → ADP_C10H15N5O10P2 + Nicotinamide D-ribonucleotide_C11H15N2O8P | cytosol | 2.7.1.22 | Clo1313_0365 | -

Genes: Clo1313_1016, Clo1313_1901, Clo1313_1082, Clo1313_1056, Clo1313_2341, Clo1313_3022, Clo1313_0365, Clo1313_1663, Clo1313_3017, Clo1313_3019

Subsystem: Nicotinate and nicotinamide metabolism